Lactobacillus crispatus strain UMNLC4 (Tjmoutinho/Lactobacillus): Retinol metabolism
Organism: Lactobacillus crispatus
4 reactions and 2 genes.
The model file names no subsystems; reactions are grouped by the subsystem or pathway that their identifiers have in BiGG, VMH, KEGG or MetaCyc, so a group may be only a fragment of its pathway.

1. Palmitoyl-CoA:retinol O-acyltransferase, EC 2.3.1.76
   Palmitoyl-CoA + Retinol ⇌ CoA + Retinol palmitate  (cytosol)
   Genes: 47770__SBML_DOTESBML_DOT__peg_._1604

2. Acyl-CoA:retinol O-acyltransferase, EC 2.3.1.76
   Retinol + Acyl-CoA ⇌ CoA + H+ + Retinyl ester  (cytosol)
   Genes: 47770__SBML_DOTESBML_DOT__peg_._1604

3. Retinol:NAD+ oxidoreductase, EC 1.1.1.1, 1.1.1.105
   NAD + Retinol ⇌ NADH + H+ + Retinal  (cytosol)
   Genes: 47770__SBML_DOTESBML_DOT__peg_._1218

4. Palmitoyl-CoA:retinol O-acyltransferase, EC 2.3.1.76
   Palmitoyl-CoA + 11-cis-Retinol ⇌ CoA + 11-cis-Retinyl palmitate  (cytosol)
   Genes: 47770__SBML_DOTESBML_DOT__peg_._1604

Genes: 47770__SBML_DOTESBML_DOT__peg_._1604, 47770__SBML_DOTESBML_DOT__peg_._1218